One subsystem of 1496.5035.PATRIC.KEGGprot.bhi (csbl/cdifficile_diet_interactions), a genome-scale metabolic model of an organism or community that the file does not name: 9 reactions and 25 genes.
The model file names no subsystems; reactions are grouped by the subsystem or pathway that their identifiers have in BiGG, VMH, KEGG or MetaCyc, so a group may be only a fragment of its pathway.
Gene identifiers with a prefix, such as cno:NT01CX_1846, appear to be sequence matches in KEGG and can belong to other species.

1. Glyoxalase Ii, EC 3.1.2.6
   (R)-S-Lactoylglutathione + H2O <=> GSH + D-Lactate + H+  (cytosol)
   Genes: cno:NT01CX_1846 or cdc:CD196_2584 or ckl:CKL_3322 or haxi:HAALTHF_35130n or roc:HF520_14930 or asul:DFR86_10350 or mett:CIT01_07950 or hals:D7D81_11320 or cck:Ccar_10345 or aaq:AOC05_04190

2. (R)-S-Lactoylglutathione methylglyoxal-lyase (isomerizing), EC 4.4.1.5
   (R)-S-Lactoylglutathione <=> 2-Oxopropanal + GSH  (cytosol)
   Genes: pdc:CDIF630_03933 or cdf:CD630_11340 or efc:EFAU004_01644 or blon:BLIJ_0295 or pdu:PDUR_27595

3. D-Lactate Dehydrogenase, EC 1.1.1.28
   NAD + D-Lactate <=> NADH + Pyruvate + H+  (cytosol)
   Genes: cdf:CD630_03940

4. ATP:pyruvate, water phosphotransferase, EC 2.7.9.2
   H2O + ATP + Pyruvate => Phosphate + AMP + Phosphoenolpyruvate + 3 H+  (cytosol)
   Genes: bsu:BSU35190

5. NTP:pyruvate O2-phosphotransferase, EC 2.7.1.40
   NTP + Pyruvate <=> NDP + Phosphoenolpyruvate + H+  (cytosol)
   Genes: cdc:CD196_3170

6. Pyruvate Formate Lyase, EC 2.3.1.54
   CoA + Pyruvate <=> Acetyl-CoA + Formate  (cytosol)
   Genes: ctae:BGI42_07810 or cazo:G3A45_10220 or pca:Pcar_1397 or cdc:CD196_0706

7. 'malic' enzyme, EC 1.1.1.38, 1.1.1.39
   NAD + L-Malate <=> NADH + CO2 + Pyruvate  (cytosol)
   Genes: cdc:CD196_0878

8. Ppdk, EC 2.7.9.1
   ATP + Phosphate + Pyruvate => PPi + AMP + Phosphoenolpyruvate + 2 H+  (cytosol)
   Genes: cdc:CD196_2254

9. Lactate Racemase, EC 5.1.2.1
   L-Lactate <=> D-Lactate  (cytosol)
   Genes: cdf:CD630_11700

Genes: cno:NT01CX_1846, cdc:CD196_2584, ckl:CKL_3322, haxi:HAALTHF_35130n, roc:HF520_14930, asul:DFR86_10350, mett:CIT01_07950, hals:D7D81_11320, cck:Ccar_10345, aaq:AOC05_04190, bsu:BSU35190, ctae:BGI42_07810, cazo:G3A45_10220, pca:Pcar_1397, cdc:CD196_0706, pdc:CDIF630_03933, cdf:CD630_11340, efc:EFAU004_01644, blon:BLIJ_0295, pdu:PDUR_27595, cdf:CD630_03940, cdc:CD196_0878, cdc:CD196_3170, cdc:CD196_2254, cdf:CD630_11700

Subsystem: Pyruvate metabolism